A KEGG organism pathway
Organism: Salinivibrio proteolyticus (Prokaryotes > Bacteria > other Gammaproteobacteria > Salinivibrio)
The steps and any description are KEGG's general ones. This genome's genes are matched to them by orthology.

## Reaction sequence 1
1. Pyruvate => (S)-2-Acetolactate. (S)-2-Acetolactate + CO2 <=> 2 Pyruvate (R00226, EC 2.2.1.6). Catalysed by acetolactate synthase I/II/III large subunit: alsS (N7E60_06060), N7E60_12280, ilvG (N7E60_13825); acetolactate synthase I/III small subunit: ilvN (N7E60_12275); acetolactate synthase II small subunit: ilvM (N7E60_13830).
2. (S)-2-Acetolactate <=> 3-Hydroxy-3-methyl-2-oxobutanoic acid (R05071, EC 1.1.1.86). Catalysed by ketol-acid reductoisomerase: ilvC (N7E60_13685).
3. 3-Hydroxy-3-methyl-2-oxobutanoic acid => (R)-2,3-Dihydroxy-3-methylbutanoate. (R)-2,3-Dihydroxy-3-methylbutanoate + NADP+ <=> 3-Hydroxy-3-methyl-2-oxobutanoic acid + NADPH + H+ (R04440, EC 1.1.1.86). Catalysed by ketol-acid reductoisomerase: ilvC.
- Alternative to steps 2-3: (S)-2-Acetolactate => (R)-2,3-Dihydroxy-3-methylbutanoate. (R)-2,3-Dihydroxy-3-methylbutanoate + NADP+ <=> (S)-2-Acetolactate + NADPH + H+ (R04439, EC 1.1.1.86). Catalysed by ketol-acid reductoisomerase: ilvC.
4. (R)-2,3-Dihydroxy-3-methylbutanoate => 3-Methyl-2-oxobutanoic acid. (R)-2,3-Dihydroxy-3-methylbutanoate <=> 3-Methyl-2-oxobutanoic acid + H2O (R04441, EC 4.2.1.9). Catalysed by dihydroxy-acid dehydratase: ilvD (N7E60_13840).
5. 3-Methyl-2-oxobutanoic acid <=> L-Valine. L-Valine + 2-Oxoglutarate <=> 3-Methyl-2-oxobutanoic acid + L-Glutamate (R01214, EC 2.6.1.42). Catalysed by branched-chain amino acid aminotransferase: ilvE (N7E60_13835).
6. New starting compound: 2-Oxobutanoate => (S)-2-Aceto-2-hydroxybutanoate. Pyruvate + 2-Oxobutanoate <=> (S)-2-Aceto-2-hydroxybutanoate + CO2 (R08648, EC 2.2.1.6). Catalysed by acetolactate synthase I/II/III large subunit: alsS, N7E60_12280, ilvG; acetolactate synthase I/III small subunit: ilvN; acetolactate synthase II small subunit: ilvM.
7. (S)-2-Aceto-2-hydroxybutanoate <=> (R)-3-Hydroxy-3-methyl-2-oxopentanoate (R05069, EC 1.1.1.86). Catalysed by ketol-acid reductoisomerase: ilvC.
8. (R)-3-Hydroxy-3-methyl-2-oxopentanoate => (R)-2,3-Dihydroxy-3-methylpentanoate. (R)-2,3-Dihydroxy-3-methylpentanoate + NADP+ <=> (R)-3-Hydroxy-3-methyl-2-oxopentanoate + NADPH + H+ (R05068, EC 1.1.1.86). Catalysed by ketol-acid reductoisomerase: ilvC.
9. (R)-2,3-Dihydroxy-3-methylpentanoate => (S)-3-Methyl-2-oxopentanoic acid. (R)-2,3-Dihydroxy-3-methylpentanoate <=> (S)-3-Methyl-2-oxopentanoic acid + H2O (R05070, EC 4.2.1.9). Catalysed by dihydroxy-acid dehydratase: ilvD.
10. (S)-3-Methyl-2-oxopentanoic acid <=> L-Isoleucine. L-Isoleucine + 2-Oxoglutarate <=> (S)-3-Methyl-2-oxopentanoic acid + L-Glutamate (R02199, EC 2.6.1.42). Catalysed by branched-chain amino acid aminotransferase: ilvE.

## Reaction sequence 2
1. L-Aspartate => 4-Phospho-L-aspartate. ATP + L-Aspartate <=> ADP + 4-Phospho-L-aspartate (R00480, EC 2.7.2.4). Catalysed by aspartate kinase: lysC (N7E60_01690), N7E60_14900; bifunctional aspartokinase / homoserine dehydrogenase 1: thrA (N7E60_02740); bifunctional aspartokinase / homoserine dehydrogenase 2: N7E60_01140.
2. 4-Phospho-L-aspartate => L-Aspartate 4-semialdehyde. L-Aspartate 4-semialdehyde + Orthophosphate + NADP+ <=> 4-Phospho-L-aspartate + NADPH + H+ (R02291, EC 1.2.1.11). Catalysed by aspartate-semialdehyde dehydrogenase: asd (N7E60_10095), N7E60_10510.
3. L-Aspartate 4-semialdehyde => (2S,4S)-4-Hydroxy-2,3,4,5-tetrahydrodipicolinate. L-Aspartate 4-semialdehyde + Pyruvate <=> (2S,4S)-4-Hydroxy-2,3,4,5-tetrahydrodipicolinate + H2O (R10147, EC 4.3.3.7). Catalysed by 4-hydroxy-tetrahydrodipicolinate synthase: dapA (N7E60_03965).
4. (2S,4S)-4-Hydroxy-2,3,4,5-tetrahydrodipicolinate => 2,3,4,5-Tetrahydrodipicolinate. 2,3,4,5-Tetrahydrodipicolinate + NAD+ + H2O <=> (2S,4S)-4-Hydroxy-2,3,4,5-tetrahydrodipicolinate + NADH + H+ (R04198, EC 1.17.1.8). Catalysed by 4-hydroxy-tetrahydrodipicolinate reductase: dapB (N7E60_11740). Alternatively: 2,3,4,5-Tetrahydrodipicolinate + NADP+ + H2O <=> (2S,4S)-4-Hydroxy-2,3,4,5-tetrahydrodipicolinate + NADPH + H+ (R04199, EC 1.17.1.8). Catalysed by 4-hydroxy-tetrahydrodipicolinate reductase: dapB.
5. 2,3,4,5-Tetrahydrodipicolinate => N-Succinyl-2-L-amino-6-oxoheptanedioate. Succinyl-CoA + 2,3,4,5-Tetrahydrodipicolinate + H2O <=> CoA + N-Succinyl-2-L-amino-6-oxoheptanedioate (R04365, EC 2.3.1.117). Catalysed by 2,3,4,5-tetrahydropyridine-2,6-dicarboxylate N-succinyltransferase: dapD (N7E60_03210).
6. N-Succinyl-2-L-amino-6-oxoheptanedioate => N-Succinyl-LL-2,6-diaminoheptanedioate. N-Succinyl-LL-2,6-diaminoheptanedioate + 2-Oxoglutarate <=> N-Succinyl-2-L-amino-6-oxoheptanedioate + L-Glutamate (R04475, EC 2.6.1.17). Catalysed by acetylornithine/N-succinyldiaminopimelate aminotransferase: N7E60_01290.
7. N-Succinyl-LL-2,6-diaminoheptanedioate => LL-2,6-Diaminoheptanedioate. N-Succinyl-LL-2,6-diaminoheptanedioate + H2O <=> Succinate + LL-2,6-Diaminoheptanedioate (R02734, EC 3.5.1.18). Catalysed by succinyl-diaminopimelate desuccinylase: dapE (N7E60_03990).
8. LL-2,6-Diaminoheptanedioate <=> meso-2,6-Diaminoheptanedioate (R02735, EC 5.1.1.7). Catalysed by diaminopimelate epimerase: dapF (N7E60_13565).
9. meso-2,6-Diaminoheptanedioate => L-Lysine. meso-2,6-Diaminoheptanedioate <=> L-Lysine + CO2 (R00451, EC 4.1.1.20). Catalysed by diaminopimelate decarboxylase: lysA (N7E60_13570).

## Reaction sequence 3 (genes listed for only part of it)
1. L-Aspartate => 4-Phospho-L-aspartate. Reaction R00480 (lysC, N7E60_14900, thrA, N7E60_01140), as in step 1 of reaction sequence 2.
2. 4-Phospho-L-aspartate => L-Aspartate 4-semialdehyde. Reaction R02291 (asd, N7E60_10510), as in step 2 of reaction sequence 2.
3. L-Aspartate 4-semialdehyde => L-Homoserine. L-Homoserine + NAD+ <=> L-Aspartate 4-semialdehyde + NADH + H+ (R01773, EC 1.1.1.3). Catalysed by bifunctional aspartokinase / homoserine dehydrogenase 1: thrA; bifunctional aspartokinase / homoserine dehydrogenase 2: N7E60_01140. Alternatively: L-Homoserine + NADP+ <=> L-Aspartate 4-semialdehyde + NADPH + H+ (R01775, EC 1.1.1.3). Catalysed by bifunctional aspartokinase / homoserine dehydrogenase 1: thrA; bifunctional aspartokinase / homoserine dehydrogenase 2: N7E60_01140.
4. L-Homoserine => O-Succinyl-L-homoserine. Succinyl-CoA + L-Homoserine <=> CoA + O-Succinyl-L-homoserine (R01777, EC 2.3.1.46). Catalysed by homoserine O-succinyltransferase/O-acetyltransferase: metA (N7E60_01675).
5. O-Succinyl-L-homoserine => L-Cystathionine. O-Succinyl-L-homoserine + L-Cysteine <=> L-Cystathionine + Succinate (R03260, EC 2.5.1.48). Catalysed by cystathionine gamma-synthase: metB (N7E60_01135).
6. From the product of step 3: L-Homoserine => O-Phospho-L-homoserine. ATP + L-Homoserine <=> ADP + O-Phospho-L-homoserine (R01771, EC 2.7.1.39). Catalysed by homoserine kinase: thrB (N7E60_02745).
7. O-Phospho-L-homoserine => L-Cystathionine. Reaction R13363. No gene is listed for this step.
8. L-Cystathionine => L-Homocysteine. L-Cystathionine + H2O <=> L-Homocysteine + Ammonia + Pyruvate (R01286, EC 4.4.1.13). Catalysed by cysteine-S-conjugate beta-lyase: metC (N7E60_14945).
9. L-Homocysteine => L-Methionine. 5-Methyltetrahydrofolate + L-Homocysteine <=> Tetrahydrofolate + L-Methionine (R00946, EC 2.1.1.13). Catalysed by 5-methyltetrahydrofolate--homocysteine methyltransferase: metH (N7E60_01685). Alternatively: 5-Methyltetrahydropteroyltri-L-glutamate + L-Homocysteine <=> Tetrahydropteroyltri-L-glutamate + L-Methionine (R04405, EC 2.1.1.14). Catalysed by 5-methyltetrahydropteroyltriglutamate--homocysteine methyltransferase: metE (N7E60_11640).

## Reaction sequence 4
1. 5-Phospho-alpha-D-ribose 1-diphosphate => 1-(5-Phospho-D-ribosyl)-ATP. 1-(5-Phospho-D-ribosyl)-ATP + Diphosphate <=> ATP + 5-Phospho-alpha-D-ribose 1-diphosphate (R01071, EC 2.4.2.17). Catalysed by ATP phosphoribosyltransferase: hisG (N7E60_09840).
2. 1-(5-Phospho-D-ribosyl)-ATP => Phosphoribosyl-AMP. 1-(5-Phospho-D-ribosyl)-ATP + H2O <=> Phosphoribosyl-AMP + Diphosphate (R04035, EC 3.6.1.31). Catalysed by phosphoribosyl-AMP cyclohydrolase / phosphoribosyl-ATP pyrophosphohydrolase: hisIE (N7E60_09875).
3. Phosphoribosyl-AMP => 5-(5-Phospho-D-ribosylaminoformimino)-1-(5-phosphoribosyl)-imidazole-4-carboxamide. Phosphoribosyl-AMP + H2O <=> 5-(5-Phospho-D-ribosylaminoformimino)-1-(5-phosphoribosyl)-imidazole-4-carboxamide (R04037, EC 3.5.4.19). Catalysed by phosphoribosyl-AMP cyclohydrolase / phosphoribosyl-ATP pyrophosphohydrolase: hisIE.
4. 5-(5-Phospho-D-ribosylaminoformimino)-1-(5-phosphoribosyl)-imidazole-4-carboxamide <=> N-(5'-Phospho-D-1'-ribulosylformimino)-5-amino-1-(5''-phospho-D-ribosyl)-4-imidazolecarboxamide (R04640, EC 5.3.1.16). Catalysed by phosphoribosylformimino-5-aminoimidazole carboxamide ribotide isomerase: hisA (N7E60_09865).
5. N-(5'-Phospho-D-1'-ribulosylformimino)-5-amino-1-(5''-phospho-D-ribosyl)-4-imidazolecarboxamide => D-erythro-1-(Imidazol-4-yl)glycerol 3-phosphate. N-(5'-Phospho-D-1'-ribulosylformimino)-5-amino-1-(5''-phospho-D-ribosyl)-4-imidazolecarboxamide + L-Glutamine <=> D-erythro-1-(Imidazol-4-yl)glycerol 3-phosphate + 1-(5'-Phosphoribosyl)-5-amino-4-imidazolecarboxamide + L-Glutamate (R04558, EC 4.3.2.10). Catalysed by imidazole glycerol-phosphate synthase subunit HisF: hisF (N7E60_09870); imidazole glycerol-phosphate synthase subunit HisH: hisH (N7E60_09860).
6. D-erythro-1-(Imidazol-4-yl)glycerol 3-phosphate => 3-(Imidazol-4-yl)-2-oxopropyl phosphate. D-erythro-1-(Imidazol-4-yl)glycerol 3-phosphate <=> 3-(Imidazol-4-yl)-2-oxopropyl phosphate + H2O (R03457, EC 4.2.1.19). Catalysed by imidazoleglycerol-phosphate dehydratase / histidinol-phosphatase: hisB (N7E60_09855).
7. 3-(Imidazol-4-yl)-2-oxopropyl phosphate => L-Histidinol phosphate. L-Histidinol phosphate + 2-Oxoglutarate <=> 3-(Imidazol-4-yl)-2-oxopropyl phosphate + L-Glutamate (R03243, EC 2.6.1.9). Catalysed by histidinol-phosphate aminotransferase: hisC (N7E60_09850).
8. L-Histidinol phosphate => L-Histidinol. L-Histidinol phosphate + H2O <=> L-Histidinol + Orthophosphate (R03013, EC 3.1.3.15). Catalysed by imidazoleglycerol-phosphate dehydratase / histidinol-phosphatase: hisB.
9. L-Histidinol => L-Histidinal. L-Histidinol + NAD+ <=> L-Histidinal + NADH + H+ (R03012, EC 1.1.1.23). Catalysed by histidinol dehydrogenase: hisD (N7E60_09845).
10. L-Histidinal => L-Histidine. L-Histidinal + H2O + NAD+ <=> L-Histidine + NADH + H+ (R01163, EC 1.1.1.23). Catalysed by histidinol dehydrogenase: hisD.

## Reaction sequence 5
1. Phosphoenolpyruvate + D-Erythrose 4-phosphate => 2-Dehydro-3-deoxy-D-arabino-heptonate 7-phosphate. Phosphoenolpyruvate + D-Erythrose 4-phosphate + H2O <=> 2-Dehydro-3-deoxy-D-arabino-heptonate 7-phosphate + Orthophosphate (R01826, EC 2.5.1.54). Catalysed by 3-deoxy-7-phosphoheptulonate synthase: N7E60_03180, N7E60_04785, N7E60_07245, aroG (N7E60_16060); 3-deoxy-7-phosphoheptulonate synthase: aroF (N7E60_05835).
2. 2-Dehydro-3-deoxy-D-arabino-heptonate 7-phosphate => 3-Dehydroquinate. 2-Dehydro-3-deoxy-D-arabino-heptonate 7-phosphate <=> 3-Dehydroquinate + Orthophosphate (R03083, EC 4.2.3.4). Catalysed by 3-dehydroquinate synthase: aroB (N7E60_01245).
3. 3-Dehydroquinate => 3-Dehydroshikimate. 3-Dehydroquinate <=> 3-Dehydroshikimate + H2O (R03084, EC 4.2.1.10). Catalysed by 3-dehydroquinate dehydratase II: aroQ (N7E60_13080).
4. 3-Dehydroshikimate => Shikimate. Shikimate + NADP+ <=> 3-Dehydroshikimate + NADPH + H+ (R02413, EC 1.1.1.25). Catalysed by shikimate dehydrogenase: aroE (N7E60_13735).
5. Shikimate => Shikimate 3-phosphate. ATP + Shikimate <=> ADP + Shikimate 3-phosphate (R02412, EC 2.7.1.71). Catalysed by shikimate kinase: aroK (N7E60_01240).
6. Shikimate 3-phosphate => 5-O-(1-Carboxyvinyl)-3-phosphoshikimate. Phosphoenolpyruvate + Shikimate 3-phosphate <=> Orthophosphate + 5-O-(1-Carboxyvinyl)-3-phosphoshikimate (R03460, EC 2.5.1.19). Catalysed by 3-phosphoshikimate 1-carboxyvinyltransferase: aroA (N7E60_05465).
7. 5-O-(1-Carboxyvinyl)-3-phosphoshikimate => Chorismate. 5-O-(1-Carboxyvinyl)-3-phosphoshikimate <=> Chorismate + Orthophosphate (R01714, EC 4.2.3.5). Catalysed by chorismate synthase: aroC (N7E60_10545).

## Reaction sequence 6
1. Chorismate => Anthranilate. Chorismate + Ammonia <=> Anthranilate + Pyruvate + H2O (R00985, EC 4.1.3.27). Catalysed by anthranilate synthase component I: N7E60_05830; anthranilate synthase component II: N7E60_05825. Alternatively: Chorismate + L-Glutamine <=> Anthranilate + Pyruvate + L-Glutamate (R00986, EC 4.1.3.27). Catalysed by anthranilate synthase component I: N7E60_05830; anthranilate synthase component II: N7E60_05825.
2. Anthranilate => N-(5-Phospho-D-ribosyl)anthranilate. N-(5-Phospho-D-ribosyl)anthranilate + Diphosphate <=> Anthranilate + 5-Phospho-alpha-D-ribose 1-diphosphate (R01073, EC 2.4.2.18). Catalysed by anthranilate phosphoribosyltransferase: trpD (N7E60_05820).
3. N-(5-Phospho-D-ribosyl)anthranilate <=> 1-(2-Carboxyphenylamino)-1-deoxy-D-ribulose 5-phosphate (R03509, EC 5.3.1.24). Catalysed by indole-3-glycerol phosphate synthase / phosphoribosylanthranilate isomerase: trpCF (N7E60_05815).
4. 1-(2-Carboxyphenylamino)-1-deoxy-D-ribulose 5-phosphate => Indoleglycerol phosphate. 1-(2-Carboxyphenylamino)-1-deoxy-D-ribulose 5-phosphate <=> Indoleglycerol phosphate + CO2 + H2O (R03508, EC 4.1.1.48). Catalysed by indole-3-glycerol phosphate synthase / phosphoribosylanthranilate isomerase: trpCF.
5. Indoleglycerol phosphate => L-Tryptophan. L-Serine + Indoleglycerol phosphate <=> L-Tryptophan + D-Glyceraldehyde 3-phosphate + H2O (R02722, EC 4.2.1.20). Catalysed by tryptophan synthase alpha chain: trpA (N7E60_05805); tryptophan synthase beta chain: trpB (N7E60_05810).

## Reaction sequence 7
1. Glycerone phosphate <=> D-Glyceraldehyde 3-phosphate. D-Glyceraldehyde 3-phosphate <=> Glycerone phosphate (R01015, EC 5.3.1.1). Catalysed by triosephosphate isomerase (TIM): tpiA (N7E60_01050).
2. D-Glyceraldehyde 3-phosphate <=> 3-Phospho-D-glyceroyl phosphate. D-Glyceraldehyde 3-phosphate + Orthophosphate + NAD+ <=> 3-Phospho-D-glyceroyl phosphate + NADH + H+ (R01061, EC 1.2.1.12). Catalysed by glyceraldehyde 3-phosphate dehydrogenase (phosphorylating): N7E60_07305, gapA (N7E60_10200).
3. 3-Phospho-D-glyceroyl phosphate <=> 3-Phospho-D-glycerate. ATP + 3-Phospho-D-glycerate <=> ADP + 3-Phospho-D-glyceroyl phosphate (R01512, EC 2.7.2.3). Catalysed by phosphoglycerate kinase: N7E60_11935.
4. 3-Phospho-D-glycerate <=> 2-Phospho-D-glycerate. 2-Phospho-D-glycerate <=> 3-Phospho-D-glycerate (R01518, EC 5.4.2.12). Catalysed by 2,3-bisphosphoglycerate-independent phosphoglycerate mutase: gpmM (N7E60_00995).
5. 2-Phospho-D-glycerate <=> Phosphoenolpyruvate. 2-Phospho-D-glycerate <=> Phosphoenolpyruvate + H2O (R00658, EC 4.2.1.11). Catalysed by enolase 1/2/3: eno (N7E60_02960).
6. Phosphoenolpyruvate => Pyruvate. ATP + Pyruvate <=> ADP + Phosphoenolpyruvate (R00200, EC 2.7.1.40). Catalysed by pyruvate kinase: pyk (N7E60_05570), pykF (N7E60_12245).

## Reaction sequence 8
1. D-Fructose 6-phosphate + D-Glyceraldehyde 3-phosphate <=> D-Erythrose 4-phosphate + D-Xylulose 5-phosphate (R01067, EC 2.2.1.1). Catalysed by transketolase: tkt (N7E60_14250).
2. D-Erythrose 4-phosphate + D-Fructose 6-phosphate <=> Sedoheptulose 7-phosphate + D-Glyceraldehyde 3-phosphate. Sedoheptulose 7-phosphate + D-Glyceraldehyde 3-phosphate <=> D-Erythrose 4-phosphate + D-Fructose 6-phosphate (R08575, EC 2.2.1.2). Catalysed by transaldolase: tal (N7E60_14245).
3. Sedoheptulose 7-phosphate + D-Glyceraldehyde 3-phosphate <=> D-Ribose 5-phosphate + D-Xylulose 5-phosphate (R01641, EC 2.2.1.1). Catalysed by transketolase: tkt.
4. D-Xylulose 5-phosphate <=> D-Ribulose 5-phosphate. D-Ribulose 5-phosphate <=> D-Xylulose 5-phosphate (R01529, EC 5.1.3.1). Catalysed by ribulose-phosphate 3-epimerase: rpe (N7E60_01265).
5. D-Ribulose 5-phosphate <=> D-Ribose 5-phosphate. D-Ribose 5-phosphate <=> D-Ribulose 5-phosphate (R01056, EC 5.3.1.6). Catalysed by ribose 5-phosphate isomerase A: rpiA (N7E60_02795).

## Reaction sequence 9
1. 3-Phospho-D-glycerate <=> 3-Phosphonooxypyruvate. 3-Phospho-D-glycerate + NAD+ <=> 3-Phosphonooxypyruvate + NADH + H+ (R01513, EC 1.1.1.95). Catalysed by D-3-phosphoglycerate dehydrogenase / 2-oxoglutarate reductase: serA (N7E60_02790).
2. 3-Phosphonooxypyruvate <=> O-Phospho-L-serine. O-Phospho-L-serine + 2-Oxoglutarate <=> 3-Phosphonooxypyruvate + L-Glutamate (R04173, EC 2.6.1.52). Catalysed by phosphoserine aminotransferase: serC (N7E60_05460).
3. O-Phospho-L-serine => L-Serine. O-Phospho-L-serine + H2O <=> L-Serine + Orthophosphate (R00582, EC 3.1.3.3). Catalysed by phosphoserine phosphatase: serB (N7E60_11530).

## Reaction sequence 10
1. Chorismate <=> Prephenate (R01715, EC 5.4.99.5). Catalysed by chorismate mutase / prephenate dehydratase: pheA (N7E60_03200); chorismate mutase / prephenate dehydrogenase: tyrA (N7E60_03185).
2. Prephenate => Phenylpyruvate. Prephenate <=> Phenylpyruvate + H2O + CO2 (R01373, EC 4.2.1.51). Catalysed by chorismate mutase / prephenate dehydratase: pheA.
3. Phenylpyruvate => L-Phenylalanine. L-Phenylalanine + 2-Oxoglutarate <=> Phenylpyruvate + L-Glutamate (R00694, EC 2.6.1.1, 2.6.1.57, 2.6.1.9). Catalysed by aspartate aminotransferase: N7E60_15805; histidinol-phosphate aminotransferase: hisC; aromatic-amino-acid transaminase: N7E60_08100.

## Reaction sequence 11
1. Chorismate => Prephenate. Reaction R01715 (pheA, tyrA), as in step 1 of reaction sequence 10.
2. Prephenate => 3-(4-Hydroxyphenyl)pyruvate. Prephenate + NAD+ <=> 3-(4-Hydroxyphenyl)pyruvate + CO2 + NADH + H+ (R01728, EC 1.3.1.12). Catalysed by chorismate mutase / prephenate dehydrogenase: tyrA.
3. 3-(4-Hydroxyphenyl)pyruvate => L-Tyrosine. L-Tyrosine + 2-Oxoglutarate <=> 3-(4-Hydroxyphenyl)pyruvate + L-Glutamate (R00734, EC 2.6.1.1, 2.6.1.57, 2.6.1.9). Catalysed by aspartate aminotransferase: N7E60_15805; histidinol-phosphate aminotransferase: hisC; aromatic-amino-acid transaminase: N7E60_08100.

## Reaction sequence 12
1. Oxaloacetate + Acetyl-CoA => Citrate. Citrate + CoA <=> Acetyl-CoA + H2O + Oxaloacetate (R00351, EC 2.3.3.1, 2.3.3.5). Catalysed by citrate synthase: N7E60_05100; 2-methylcitrate synthase: prpC (N7E60_06210).
2. Citrate => Isocitrate. Citrate <=> cis-Aconitate + H2O (R01325, EC 4.2.1.3). Catalysed by aconitate hydratase 2 / 2-methylisocitrate dehydratase: acnB (N7E60_02390); aconitate hydratase A / 2-methylisocitrate dehydratase: acnA (N7E60_14765). Then: Isocitrate <=> cis-Aconitate + H2O (R01900, EC 4.2.1.3). Catalysed by aconitate hydratase 2 / 2-methylisocitrate dehydratase: acnB; aconitate hydratase A / 2-methylisocitrate dehydratase: acnA. Alternatively: Citrate <=> Isocitrate (R01324, EC 4.2.1.3). Catalysed by aconitate hydratase 2 / 2-methylisocitrate dehydratase: acnB; aconitate hydratase A / 2-methylisocitrate dehydratase: acnA.
3. Isocitrate => 2-Oxoglutarate. Isocitrate + NADP+ <=> Oxalosuccinate + NADPH + H+ (R01899, EC 1.1.1.42). Catalysed by isocitrate dehydrogenase: icd (N7E60_09920). Then: Oxalosuccinate <=> 2-Oxoglutarate + CO2 (R00268, EC 1.1.1.42). Catalysed by isocitrate dehydrogenase: icd. Alternatively: Isocitrate + NADP+ <=> 2-Oxoglutarate + CO2 + NADPH + H+ (R00267, EC 1.1.1.42). Catalysed by isocitrate dehydrogenase: icd.

## Reaction sequence 13
1. L-Glutamate => L-Glutamyl 5-phosphate. ATP + L-Glutamate <=> ADP + L-Glutamyl 5-phosphate (R00239, EC 2.7.2.11). Catalysed by glutamate 5-kinase: proB (N7E60_03850).
2. L-Glutamyl 5-phosphate => L-Glutamate 5-semialdehyde. L-Glutamate 5-semialdehyde + Orthophosphate + NADP+ <=> L-Glutamyl 5-phosphate + NADPH + H+ (R03313, EC 1.2.1.41). Catalysed by glutamate-5-semialdehyde dehydrogenase: N7E60_03855.
3. L-Glutamate 5-semialdehyde => (S)-1-Pyrroline-5-carboxylate. L-Glutamate 5-semialdehyde <=> (S)-1-Pyrroline-5-carboxylate + H2O (R03314). Non-enzymatic.
4. (S)-1-Pyrroline-5-carboxylate => L-Proline. L-Proline + NADP+ <=> (S)-1-Pyrroline-5-carboxylate + NADPH + H+ (R01251, EC 1.5.1.2). Catalysed by pyrroline-5-carboxylate reductase: proC (N7E60_12000).

## Reaction sequence 14
1. Carbamoyl phosphate + L-Ornithine => L-Citrulline. Carbamoyl phosphate + L-Ornithine <=> Orthophosphate + L-Citrulline (R01398, EC 2.1.3.3). Catalysed by ornithine carbamoyltransferase: argF (N7E60_02010), argF (N7E60_12120).
2. L-Citrulline + L-Aspartate => N-(L-Arginino)succinate. ATP + L-Citrulline + L-Aspartate <=> AMP + Diphosphate + N-(L-Arginino)succinate (R01954, EC 6.3.4.5). Catalysed by argininosuccinate synthase: N7E60_01175.
3. N-(L-Arginino)succinate => L-Arginine + Fumarate. N-(L-Arginino)succinate <=> Fumarate + L-Arginine (R01086, EC 4.3.2.1). Catalysed by argininosuccinate lyase / amino-acid N-acetyltransferase: argH (N7E60_01180).

## Reaction sequence 15
1. L-Serine => O-Acetyl-L-serine. L-Serine + Acetyl-CoA <=> O-Acetyl-L-serine + CoA (R00586, EC 2.3.1.30). Catalysed by serine O-acetyltransferase: cysE (N7E60_01015).
2. O-Acetyl-L-serine + Hydrogen sulfide => L-Cysteine. O-Acetyl-L-serine + Hydrogen sulfide <=> L-Cysteine + Acetate (R00897, EC 2.5.1.47). Catalysed by cysteine synthase: cysK (N7E60_04040), N7E60_04655.

## Reaction sequence 16 (genes listed for only part of it)
1. L-Glutamate => N-Acetyl-L-glutamate. Acetyl-CoA + L-Glutamate <=> CoA + N-Acetyl-L-glutamate (R00259, EC 2.3.1.1). Catalysed by argininosuccinate lyase / amino-acid N-acetyltransferase: argH; amino-acid N-acetyltransferase: argA (N7E60_03250).
2. N-Acetyl-L-glutamate => N-Acetyl-L-glutamate 5-phosphate. ATP + N-Acetyl-L-glutamate <=> ADP + N-Acetyl-L-glutamate 5-phosphate (R02649, EC 2.7.2.8). Catalysed by acetylglutamate kinase: argB (N7E60_01170).
3. N-Acetyl-L-glutamate 5-phosphate => N-Acetyl-L-glutamate 5-semialdehyde. N-Acetyl-L-glutamate 5-semialdehyde + Orthophosphate + NADP+ <=> N-Acetyl-L-glutamate 5-phosphate + NADPH + H+ (R03443, EC 1.2.1.38). Catalysed by N-acetyl-gamma-glutamyl-phosphate reductase: argC (N7E60_01165).
4. N-Acetyl-L-glutamate 5-semialdehyde => N-Acetylornithine. N-Acetylornithine + 2-Oxoglutarate <=> N-Acetyl-L-glutamate 5-semialdehyde + L-Glutamate (R02283, EC 2.6.1.11). Catalysed by acetylornithine/N-succinyldiaminopimelate aminotransferase: N7E60_01290.
5. N-Acetylornithine => L-Ornithine. Reaction R00669 or R02282. No gene is listed for this step.

## Reaction sequence 17 (genes listed for only part of it)
1. L-Methionine => S-Adenosyl-L-methionine. Orthophosphate + Diphosphate + S-Adenosyl-L-methionine <=> ATP + L-Methionine + H2O (R00177, EC 2.5.1.6). Catalysed by S-adenosylmethionine synthetase: metK (N7E60_11955).
2. S-Adenosyl-L-methionine => S-Adenosyl-L-homocysteine. Reaction R10404. No gene is listed for this step.
3. S-Adenosyl-L-homocysteine => S-Ribosyl-L-homocysteine. S-Adenosyl-L-homocysteine + H2O <=> S-Ribosyl-L-homocysteine + Adenine (R00194, EC 3.2.2.9). Catalysed by adenosylhomocysteine nucleosidase: mtnN (N7E60_02690).
4. S-Ribosyl-L-homocysteine => L-Homocysteine. S-Ribosyl-L-homocysteine <=> (S)-4,5-Dihydroxypentane-2,3-dione + L-Homocysteine (R01291, EC 4.4.1.21). Catalysed by S-ribosylhomocysteine lyase: luxS (N7E60_03110).
5. L-Homocysteine => L-Cystathionine. Reaction R10305. No gene is listed for this step.
6. L-Cystathionine => L-Cysteine. L-Cystathionine + H2O <=> L-Cysteine + Ammonia + 2-Oxobutanoate (R01001, EC 4.4.1.1). Catalysed by cystathionine gamma-lyase: N7E60_17350.

## Reaction sequence 18 (genes listed for only part of it)
1. Pyruvate => (R)-2-Methylmalate. Reaction R07399. No gene is listed for this step.
2. (R)-2-Methylmalate => 2-Methylmaleate. (R)-2-Methylmalate <=> 2-Methylmaleate + H2O (R03896, EC 4.2.1.35). Catalysed by 3-isopropylmalate/(R)-2-methylmalate dehydratase large subunit: leuC (N7E60_12310); 3-isopropylmalate/(R)-2-methylmalate dehydratase small subunit: leuD (N7E60_12315).
3. 2-Methylmaleate => D-erythro-3-Methylmalate. 2-Methylmaleate + H2O <=> D-erythro-3-Methylmalate (R03898, EC 4.2.1.35). Catalysed by 3-isopropylmalate/(R)-2-methylmalate dehydratase large subunit: leuC; 3-isopropylmalate/(R)-2-methylmalate dehydratase small subunit: leuD.
4. D-erythro-3-Methylmalate => 2-Oxobutanoate. 2-Oxobutanoate + CO2 + NADH + H+ <=> D-erythro-3-Methylmalate + NAD+ (R00994, EC 1.1.1.85). Catalysed by 3-isopropylmalate dehydrogenase: leuB (N7E60_12305).

## Reaction sequence 19 (genes listed for only part of it)
1. D-Ribulose 5-phosphate + Formaldehyde <=> D-arabino-Hex-3-ulose 6-phosphate. Reaction R05338. No gene is listed for this step.
2. D-arabino-Hex-3-ulose 6-phosphate <=> D-Fructose 6-phosphate. Reaction R05339. No gene is listed for this step.
3. D-Fructose 6-phosphate <=> D-Fructose 1,6-bisphosphate. ATP + D-Fructose 6-phosphate <=> ADP + D-Fructose 1,6-bisphosphate (R00756, EC 2.7.1.11). Catalysed by 6-phosphofructokinase 1: pfkA (N7E60_01020).
4. D-Fructose 1,6-bisphosphate <=> D-Glyceraldehyde 3-phosphate. D-Fructose 1,6-bisphosphate <=> Glycerone phosphate + D-Glyceraldehyde 3-phosphate (R01068, EC 4.1.2.13). Catalysed by fructose-bisphosphate aldolase, class II: fbaA (N7E60_11930).

## Further reactions
- L-Threonine => 2-Oxobutanoate. L-Threonine <=> 2-Oxobutanoate + Ammonia (R00996, EC 4.3.1.19). Catalysed by threonine dehydratase: ilvA (N7E60_13845).
- O-Phospho-L-homoserine => L-Threonine. O-Phospho-L-homoserine + H2O <=> L-Threonine + Orthophosphate (R01466, EC 4.2.3.1). Catalysed by threonine synthase: thrC (N7E60_02750).
- Prephenate => L-Arogenate. Oxaloacetate + L-Arogenate <=> L-Aspartate + Prephenate (R01731, EC 2.6.1.57). Catalysed by aromatic-amino-acid transaminase: N7E60_08100.
- L-Arogenate => L-Phenylalanine. L-Arogenate <=> L-Phenylalanine + H2O + CO2 (R00691, EC 4.2.1.51). Catalysed by chorismate mutase / prephenate dehydratase: pheA.
- D-Ribose 5-phosphate => 5-Phospho-alpha-D-ribose 1-diphosphate. ATP + D-Ribose 5-phosphate <=> AMP + 5-Phospho-alpha-D-ribose 1-diphosphate (R01049, EC 2.7.6.1). Catalysed by ribose-phosphate pyrophosphokinase: N7E60_04175.
- L-Aspartate 4-semialdehyde => L-2,4-Diaminobutanoate. L-Glutamate + L-Aspartate 4-semialdehyde <=> 2-Oxoglutarate + L-2,4-Diaminobutanoate (R06977, EC 2.6.1.76). Catalysed by diaminobutyrate-2-oxoglutarate transaminase: ectB (N7E60_14910).
- 3-Methyl-2-oxobutanoic acid => alpha-Isopropylmalate. alpha-Isopropylmalate + CoA <=> Acetyl-CoA + 3-Methyl-2-oxobutanoic acid + H2O (R01213, EC 2.3.3.13). Catalysed by 2-isopropylmalate synthase: leuA (N7E60_12300).
- alpha-Isopropylmalate => (2R,3S)-3-Isopropylmalate. (2R,3S)-3-Isopropylmalate <=> alpha-Isopropylmalate (R10170, EC 4.2.1.33). Catalysed by 3-isopropylmalate/(R)-2-methylmalate dehydratase large subunit: leuC; 3-isopropylmalate/(R)-2-methylmalate dehydratase small subunit: leuD.
- (2R,3S)-3-Isopropylmalate => 4-Methyl-2-oxopentanoate. (2R,3S)-3-Isopropylmalate + NAD+ <=> 4-Methyl-2-oxopentanoate + CO2 + NADH + H+ (R10052, EC 1.1.1.85). Catalysed by 3-isopropylmalate dehydrogenase: leuB.
- L-Aspartate <=> Oxaloacetate. L-Aspartate + 2-Oxoglutarate <=> Oxaloacetate + L-Glutamate (R00355, EC 2.6.1.1). Catalysed by aspartate aminotransferase: N7E60_15805.
- L-Aspartate => L-Asparagine. ATP + L-Aspartate + L-Glutamine + H2O <=> AMP + Diphosphate + L-Asparagine + L-Glutamate (R00578, EC 6.3.5.4). Catalysed by asparagine synthase (glutamine-hydrolysing): asnB (N7E60_05015).
- L-Glutamate => L-Glutamine. ATP + L-Glutamate + Ammonia <=> ADP + Orthophosphate + L-Glutamine (R00253, EC 6.3.1.2). Catalysed by glutamine synthetase: glnA (N7E60_13440).
- L-Glutamine => L-Glutamate. 2 L-Glutamate + NADP+ <=> L-Glutamine + 2-Oxoglutarate + NADPH + H+ (R00114, EC 1.4.1.13). Catalysed by glutamate synthase (NADPH) large chain: gltB (N7E60_02700); glutamate synthase (NADPH) small chain: N7E60_02695.
- L-Threonine <=> Glycine. L-Threonine <=> Glycine + Acetaldehyde (R00751, EC 4.1.2.48). Catalysed by threonine aldolase: ltaE (N7E60_08730).
- Glycine <=> L-Serine. 5,10-Methylenetetrahydrofolate + Glycine + H2O <=> Tetrahydrofolate + L-Serine (R00945, EC 2.1.2.1). Catalysed by glycine hydroxymethyltransferase: N7E60_10990, N7E60_17015.
- L-Serine => Pyruvate. L-Serine <=> Pyruvate + Ammonia (R00220, EC 4.3.1.17, 4.3.1.19). Catalysed by L-serine dehydratase: N7E60_07845, N7E60_17010; threonine dehydratase: ilvA.
- 2-Oxoglutarate <=> L-Glutamate. L-Alanine + 2-Oxoglutarate <=> Pyruvate + L-Glutamate (R00258, EC 2.6.1.2). Catalysed by alanine-synthesizing transaminase: N7E60_10375.
- (S)-1-Pyrroline-5-carboxylate => L-Proline. L-Proline + NAD+ <=> (S)-1-Pyrroline-5-carboxylate + NADH + H+ (R01248, EC 1.5.1.2). Catalysed by pyrroline-5-carboxylate reductase: proC.
- O-Phospho-L-serine => L-Cysteine. O-Phospho-L-serine + Hydrogen sulfide <=> L-Cysteine + Orthophosphate (R07274, EC 2.5.1.47). Catalysed by cysteine synthase: cysK, N7E60_04655.
- L-Phenylalanine => L-Tyrosine. Tetrahydrobiopterin + L-Phenylalanine + Oxygen <=> Dihydrobiopterin + L-Tyrosine + H2O (R01795, EC 1.14.16.1). Catalysed by phenylalanine-4-hydroxylase: phhA (N7E60_16130).
- O-Acetyl-L-serine => S-Sulfo-L-cysteine. O-Acetyl-L-serine + Thiosulfate <=> S-Sulfo-L-cysteine + Acetate (R03132, EC 2.5.1.144). Catalysed by S-sulfo-L-cysteine synthase (O-acetyl-L-serine-dependent): cysM (N7E60_16475).
- L-Histidinol => L-Histidine. L-Histidinol + 2 NAD+ + H2O <=> L-Histidine + 2 NADH + 2 H+ (R01158, EC 1.1.1.23). Catalysed by histidinol dehydrogenase: hisD.
- L-Leucine <=> 4-Methyl-2-oxopentanoate. L-Leucine + 2-Oxoglutarate <=> 4-Methyl-2-oxopentanoate + L-Glutamate (R01090, EC 2.6.1.42). Catalysed by branched-chain amino acid aminotransferase: ilvE.

This pathway is Biosynthesis of amino acids - Salinivibrio proteolyticus.
KEGG pathway spro01230
Class: Pathway map

## Modules complete in this genome
- Valine/isoleucine biosynthesis, pyruvate => valine / 2-oxobutanoate => isoleucine (M00019)
- Serine biosynthesis, glycerate-3P => serine (M00020)
- Cysteine biosynthesis, serine => cysteine (M00021)
- Shikimate pathway, phosphoenolpyruvate + erythrose-4P => chorismate (M00022)
- Tryptophan biosynthesis, chorismate => tryptophan (M00023)
- Phenylalanine biosynthesis, chorismate => phenylpyruvate => phenylalanine (M00024)
- Tyrosine biosynthesis, chorismate => HPP => tyrosine (M00025)
- Histidine biosynthesis, PRPP => histidine (M00026)
- Ectoine biosynthesis, aspartate => ectoine (M00033)
- Citrate cycle, first carbon oxidation, oxaloacetate => 2-oxoglutarate (M00010)
- Glycolysis, core module involving three-carbon compounds (M00002)
- PRPP biosynthesis, ribose-5P => PRPP (M00005)
- Pentose phosphate pathway, non-oxidative phase, fructose-6P => ribose-5P (M00007)
- Proline biosynthesis, glutamate => proline (M00015)
- Lysine biosynthesis, succinyl-DAP pathway, aspartate => lysine (M00016)
- Methionine biosynthesis, aspartate => homoserine => methionine (M00017)
- Threonine biosynthesis, aspartate => homoserine => threonine (M00018)
- Isoleucine biosynthesis, threonine => 2-oxobutanoate => isoleucine (M00570)
- Leucine biosynthesis, 2-oxoisovalerate => 2-oxoisocaproate (M00432)
- Arginine biosynthesis, ornithine => arginine (M00844)
